KBase model GCF_000014465.1: Inorganic Ion Transport and Metabolism
Organism: Levilactobacillus brevis ATCC 367
6 reactions and 16 genes.
The model file names no subsystems; reactions are grouped by the subsystem or pathway that their identifiers have in BiGG, VMH, KEGG or MetaCyc, so a group may be only a fragment of its pathway.

- H2O [cytosol] + ATP [cytosol] + Cd2+ [cytosol] => ADP [cytosol] + Phosphate [cytosol] + H+ [cytosol] + Cd2+ [extracellular space]. Cadmium-translocating P-type ATPase (EC 3.6.3.3, 3.6.3.46, 3.A.3.-.-), encoded by LVIS_RS13455 and LVIS_RS12850 and LVIS_RS12870.
- H2O [cytosol] + ATP [cytosol] + Phosphate [extracellular space] <=> ADP [cytosol] + 2 Phosphate [cytosol] + H+ [cytosol]. phosphate-transporting ATPase (EC 3.6.3.27, 3.A.1.7.-, 7.3.2.1), encoded by LVIS_RS14630 and LVIS_RS20645 and LVIS_RS20655 and LVIS_RS20640 and LVIS_RS14650 and LVIS_RS14645 and LVIS_RS14635 and LVIS_RS20650 and LVIS_RS14640.
- H2O [cytosol] + ATP [cytosol] + Zn2+ [extracellular space] => ADP [cytosol] + Phosphate [cytosol] + Zn2+ [cytosol] + H+ [cytosol]. zinc transport via ABC system (EC 3.A.1.15.-, 7.2.2.s), encoded by LVIS_RS13850 and LVIS_RS13855 and LVIS_RS14310 and LVIS_RS13860.
- H2O [cytosol] + ATP [cytosol] + fe3 [extracellular space] => ADP [cytosol] + Phosphate [cytosol] + H+ [cytosol] + fe3 [cytosol]. ATP phosphohydrolase (ferric-ion-transporting) (EC 3.6.3.30, 7.2.2.e), no gene assigned.
- H2O [cytosol] + ATP [cytosol] + Hg2+ [cytosol] => ADP [cytosol] + Phosphate [cytosol] + H+ [cytosol] + Hg2+ [extracellular space]. Mercury (Hg+2) ABC transporter, encoded by LVIS_RS12850 and LVIS_RS13455 and LVIS_RS12870.
- Sulfate + H+ => 2 O2 + H2S in the cytosol. Hydrogen sulfide oxidation, no gene assigned.